Pathway: Carotenoid biosynthesis - Ruegeria sp. TM1040
KEGG pathway sit00906
Organism: Ruegeria sp. TM1040 (Prokaryotes > Bacteria > Alphaproteobacteria > Ruegeria)
Derived from the reference map by orthology, which does not show that the pathway is active here.
Class: Metabolism > Metabolism of terpenoids and polyketides

Reactions
  Geranylgeranyl diphosphate => Prephytoene diphosphate. 2 Geranylgeranyl diphosphate <=> Diphosphate + Prephytoene diphosphate (R02065, EC 2.5.1.32). Catalysed by 15-cis-phytoene synthase: TM1040_1155.
  Prephytoene diphosphate => 15-cis-Phytoene. Prephytoene diphosphate <=> Diphosphate + 15-cis-Phytoene (R04218, EC 2.5.1.32). Catalysed by 15-cis-phytoene synthase: TM1040_1155.
  Prephytoene diphosphate => 15-cis-Phytoene. Prephytoene diphosphate <=> all-trans-Phytoene + Diphosphate (R07270, EC 2.5.1.32). Catalysed by 15-cis-phytoene synthase: TM1040_1155.
